Generated from BioCyc Pathway/Genome Database (bernardnguyen/RetSynth): PWY-7399, PWY0-1533
Organism: an organism or community that the file does not name
3 reactions and 6 genes.

1. ATP:methylphosphonate 5-triphosphoribosyltransferase, EC 2.7.8.37
   methylphosphonate + ATP -> alpha-D-ribose-1-methylphosphonate-5-triphosphate + adenine  (CCO-CYTOSOL)
   Genes: b4096 and b4100 and b4101 and b4099

2. RXN0-6733, EC 3.6.1.63
   alpha-D-ribose-1-methylphosphonate-5-triphosphate + H2O -> alpha-D-ribose-1-methylphosphonate 5-phosphate + diphosphate + H+  (CCO-CYTOSOL)
   Genes: b4095

3. RXN0-6734, EC 4.7.1.1
   alpha-D-ribose-1-methylphosphonate 5-phosphate + S-adenosyl-L-methionine + a reduced electron acceptor -> 5-phospho-alpha-D-ribose 1,2-cyclic phosphate + methane + 5'-deoxyadenosine + L-methionine + H+ + an oxidized electron acceptor  (CCO-CYTOSOL)
   Genes: b4098

Genes: b4095, b4096, b4100, b4101, b4099, b4098